SRR9206496.asm1 (Gibbons-Lab/2021_microbiome_course_data): Starch and sucrose metabolism
Organism: an organism or community that the file does not name
12 reactions and 9 genes.
The model file names no subsystems; reactions are grouped by the subsystem or pathway that their identifiers have in BiGG, VMH, KEGG or MetaCyc, so a group may be only a fragment of its pathway.

reaction | equation | compartment | EC | gene rule | PMID
Beta-glucosidase | Cellobiose + H2O <-> 2 D-Glucose | cytosol | 3.2.1.21, 3.2.1.74 | k141_126_170 or k141_144_111 | -
Maltose 6  phosphate glucosidase | H2O + Maltose 6'-phosphate <-> D-Glucose 6-phosphate + D-Glucose | cytosol | 3.2.1.122 | - | -
Beta-glucoside kinase | ATP + Cellobiose + H2O -> ADP + D-Glucose 6-phosphate + D-Glucose + H+ | cytosol | - | k141_40_7 | -
Glycogen synthase  ADPGlc   4 units | 4 ADPglucose -> 4 ADP + Glycogen 4 units linear glucan + 4 H+ | cytosol | - | - | -
1 4 alpha glucan branching enzyme  glyg4n   bglyg4n | Glycogen 4 units linear glucan -> Branching glycogen 4 units | cytosol | - | - | -
Glycogen debranching enzyme  bglyg4n   glyg4n | Branching glycogen 4 units -> Glycogen 4 units linear glucan | cytosol | - | k141_140_9 | -
Isoamylase | Branching glycogen 4 units + H2O -> Maltotetraose | cytosol | - | k141_140_9 | -
RXN-12960 | ATP + Maltose <-> ADP + H+ + Alpha-maltose 1-phosphate | cytosol | - | k141_46_2 | -
Maltosyltransferase  4 units specific | 2 Alpha-maltose 1-phosphate -> Glycogen 4 units linear glucan + 2 Phosphate | cytosol | - | - | -
Alpha glucosidase | H2O + Maltose -> 2 D-Glucose | cytosol | 3.2.1.20 | k141_144_127 or k141_96_5 | -
MNXR86162 | Maltose + Phosphate -> H2O + Maltose 6'-phosphate | cytosol | - | k141_158_118 | -
PGMT_2 | Beta D Glucose 1 phosphate -> D-Glucose 6-phosphate | cytosol | - | k141_159_292 | -